Model Exported from COBRA Toolbox (hongzhonglu/yeast_GEM_multi_omics_analysis): Transport [c, m]
Organism: Saccharomyces cerevisiae S288C
104 reactions and 21 genes.

1. 3-hexaprenyl-4,5-dihydroxybenzoate transport (r_1100)
   3-hexaprenyl-4,5-dihydroxybenzoic acid (s_0212) ⇌ 3-hexaprenyl-4,5-dihydroxybenzoic acid (s_0213)  (cytoplasm)

2. ADP/ATP transporter (r_1110)
   ADP (s_0394) + ATP (s_0437) ⇌ ADP (s_0397) + ATP (s_0434)  (cytoplasm)
   Genes: PET9 or AAC3 or AAC1

3. aspartate-glutamate transporter (r_1118)
   L-aspartate (s_0975) + L-glutamate (s_0991) → L-aspartate (s_0973) + L-glutamate (s_0993)  (cytoplasm)
   Genes: AGC1

4. coenzyme A transport (r_1129)
   CoA (s_0529) → CoA (s_0532)  (cytoplasm)
   Genes: LEU5

5. D-lactate transport (r_1137)
   (R)-lactate (s_0025) + H+ (s_0794) → (R)-lactate (s_0027) + H+ (s_0799)  (cytoplasm)

6. D-lactate/pyruvate antiport (r_1138)
   (R)-lactate (s_0025) + pyruvate (s_1401) ⇌ (R)-lactate (s_0027) + pyruvate (s_1399)  (cytoplasm)

7. iron (II) transport (r_1179)
   iron(2+) (s_0924) → iron(2+) (s_0926)  (cytoplasm)
   Genes: MRS3 or MRS4

8. isopentenyl diphosphate transport (r_1182)
   isopentenyl diphosphate (s_0943) ⇌ isopentenyl diphosphate (s_0945)  (cytoplasm)

9. L-glutamate transport (r_1194)
   L-glutamate (s_0991) → L-glutamate (s_0993)  (cytoplasm)
   Genes: AGC1

10. ornithine transport (r_1237)
   H+ (s_0794) + ornithine (s_1268) → H+ (s_0799) + ornithine (s_1266)  (cytoplasm)
   Genes: ORT1

11. pentaprenyl diphosphate transport (r_1242)
   pentaprenyl diphosphate (s_1311) ⇌ pentaprenyl diphosphate (s_1313)  (cytoplasm)

12. phosphate transport (r_1245)
   H+ (s_0794) + phosphate (s_1322) → H+ (s_0799) + phosphate (s_1326)  (cytoplasm)
   Genes: PIC2 or MIR1

13. S-adenosyl-L-methionine transport (r_1256)
   S-adenosyl-L-methionine (s_1416) ⇌ S-adenosyl-L-methionine (s_1419)  (cytoplasm)
   Genes: PET8

14. succinate-fumarate transport (r_1265)
   fumarate (s_0727) + succinate (s_1458) → fumarate (s_0725) + succinate (s_1460)  (cytoplasm)
   Genes: SFC1

15. 2-dehydro-3-deoxy-D-arabino-heptonate7-phohsphate transport (r_1567)
   7-phospho-2-dehydro-3-deoxy-D-arabino-heptonic acid (s_0349) ⇌ 7-phospho-2-dehydro-3-deoxy-D-arabino-heptonic acid (s_0350)  (cytoplasm)

16. 2-dehydropantoate transport (r_1568)
   2-dehydropantoate (s_0149) ⇌ 2-dehydropantoate (s_0150)  (cytoplasm)

17. 2-isopropylmalate transport (r_1574)
   2-isopropylmalate (s_0162) ⇌ 2-isopropylmalate (s_0164)  (cytoplasm)
   Genes: OAC1

18. 2-methyl-1-butanol transport (r_1576)
   2-methylbutanol (s_0169) ⇌ 2-methylbutanol (s_0171)  (cytoplasm)

19. 2-methylbutanal transport (r_1579)
   2-methylbutanal (s_0166) ⇌ 2-methylbutanal (s_0168)  (cytoplasm)

20. 2-methylpropanal transport (r_1583)
   isobutyraldehyde (s_0937) ⇌ isobutyraldehyde (s_0939)  (cytoplasm)

21. 2-oxobutanoate transporter (r_1585)
   2-oxobutanoate (s_0178) ⇌ 2-oxobutanoate (s_0179)  (cytoplasm)
   Genes: AQR1 or JEN1

22. 2-phenylethanol transport (r_1591)
   2-phenylethanol (s_0187) ⇌ 2-phenylethanol (s_0185)  (cytoplasm)

23. 3-carboxy-4-methyl-2-oxopentanoate transport (r_1595)
   (2S)-2-isopropyl-3-oxosuccinate (s_0010) ⇌ (2S)-2-isopropyl-3-oxosuccinate (s_0011)  (cytoplasm)

24. 3-methyl-2-oxopentanoate transport (r_1596)
   (S)-3-methyl-2-oxopentanoate (s_0056) ⇌ (S)-3-methyl-2-oxopentanoate (s_0060)  (cytoplasm)

25. 3-methylbutanal transport (r_1600)
   3-methylbutanal (s_0234) ⇌ 3-methylbutanal (s_0236)  (cytoplasm)
   Note: MetaNetX ID curated (PR #220)

26. 3-octaprenyl-4-hydroxybenzoate transport (r_1601)
   3-hexaprenyl-4-hydroxybenzoic acid (s_0215) ⇌ 3-hexaprenyl-4-hydroxybenzoic acid (s_0216)  (cytoplasm)

27. 4-aminobenzoate transport (r_1606)
   4-aminobenzoate (s_0271) ⇌ 4-aminobenzoate (s_0273)  (cytoplasm)

28. 4-aminobutanal transport (r_1607)
   4-aminobutanal (s_0274) ⇌ 4-aminobutanal (s_0275)  (cytoplasm)

29. 4-aminobutyrate transport (r_1608)
   gamma-aminobutyrate (s_0734) ⇌ gamma-aminobutyrate (s_0738)  (cytoplasm)

30. 4-hydroxy-2-oxoglutarate transport (r_1609)
   4-hydroxy-2-oxoglutarate (s_0282) ⇌ 4-hydroxy-2-oxoglutarate (s_0283)  (cytoplasm)

31. 4-hydroxybenzoate transport (r_1611)
   4-hydroxybenzoate (s_0286) ⇌ 4-hydroxybenzoate (s_0287)  (cytoplasm)

32. 5-aminolevulinate transport (r_1622)
   5-aminolevulinate (s_0315) ⇌ 5-aminolevulinate (s_0317)  (cytoplasm)

33. acetaldehyde transport (r_1632)
   acetaldehyde (s_0361) ⇌ acetaldehyde (s_0359)  (cytoplasm)

34. adenine transport (r_1640)
   adenine (s_0383) ⇌ adenine (s_0385)  (cytoplasm)

35. asparagine transport (r_1658)
   L-asparagine (s_0969) → L-asparagine (s_0971)  (cytoplasm)
   Genes: GNP1

36. CO2 transport (r_1696)
   CO2 (s_0456) ⇌ CO2 (s_0460)  (cytoplasm)

37. D-erythrose 4-phosphate transport (r_1708)
   D-erythrose 4-phosphate (s_0551) ⇌ D-erythrose 4-phosphate (s_0552)  (cytoplasm)

38. dhnpt transport (r_1738)
   7,8-dihydroneopterin (s_0343) ⇌ 7,8-dihydroneopterin (s_0344)  (cytoplasm)

39. dihydrofolate transport (r_1743)
   dihydrofolic acid (s_0625) ⇌ dihydrofolic acid (s_0626)  (cytoplasm)

40. dihydropteroate transport (r_1745)
   7,8-dihydropteroate (s_0347) ⇌ 7,8-dihydropteroate (s_0348)  (cytoplasm)
   Note: MetaNetX ID curated (PR #220)

41. dihydroxyacetone phosphate transport (r_1746)
   dihydroxyacetone phosphate (s_0632) ⇌ dihydroxyacetone phosphate (s_0629)  (cytoplasm)

42. ethanol transport, mitochondrial (r_1763)
   ethanol (s_0680) ⇌ ethanol (s_0682)  (cytoplasm)

43. farnesyl diphosphate transport (r_1766)
   farnesyl diphosphate (s_0190) ⇌ farnesyl diphosphate (s_0191)  (cytoplasm)

44. formate transport (r_1794)
   formate (s_0724) → formate (s_0722)  (cytoplasm)

45. glycerol-3-phosphate shuttle (r_1809)
   glycerol 3-phosphate (s_0767) ⇌ glycerol 3-phosphate (s_0770)  (cytoplasm)

46. glycine transport (r_1811)
   L-glycine (s_1003) ⇌ L-glycine (s_1005)  (cytoplasm)
   Genes: YMC1

47. glycoaldehyde transport (r_1812)
   glycolaldehyde (s_0775) ⇌ glycolaldehyde (s_0777)  (cytoplasm)

48. guanine transport (r_1819)
   guanine (s_0787) ⇌ guanine (s_0789)  (cytoplasm)

49. guanosine transport (r_1822)
   guanosine (s_0790) → guanosine (s_0792)  (cytoplasm)

50. hydroxymethylglutaryl-CoA transport (r_1840)
   3-hydroxy-3-methylglutaryl-CoA (s_0218) ⇌ 3-hydroxy-3-methylglutaryl-CoA (s_0221)  (cytoplasm)

51. indole-3-acetaldehyde transport (r_1844)
   indol-3-ylacetaldehyde (s_0850) ⇌ indol-3-ylacetaldehyde (s_0852)  (cytoplasm)

52. indole-3-acetate transport (r_1846)
   indole-3-acetate (s_0853) ⇌ indole-3-acetate (s_0854)  (cytoplasm)

53. isoamyl alcohol transport (r_1864)
   isoamylol (s_0929) ⇌ isoamylol (s_0931)  (cytoplasm)

54. isobutyl alcohol transport (r_1869)
   isobutanol (s_0932) ⇌ isobutanol (s_0934)  (cytoplasm)

55. L-alanine transport (r_1874)
   L-alanine (s_0957) → L-alanine (s_0955)  (cytoplasm)

56. L-erythro-4-hydroxyglutamate transport (r_1884)
   erythro-4-hydroxy-L-glutamic acid (s_0677) ⇌ erythro-4-hydroxy-L-glutamic acid (s_0678)  (cytoplasm)

57. L-isoleucine transport (r_1898)
   L-isoleucine (s_1018) → L-isoleucine (s_1016)  (cytoplasm)

58. L-proline transport (r_1905)
   L-proline (s_1035) ⇌ L-proline (s_1037)  (cytoplasm)

59. methionine transport (r_1935)
   L-methionine (s_1031) → L-methionine (s_1029)  (cytoplasm)
   Genes: GNP1

60. NH3 transport (r_1965)
   ammonium (s_0419) ⇌ ammonium (s_0421)  (cytoplasm)

61. O2 transport (r_1978)
   oxygen (s_1275) ⇌ oxygen (s_1278)  (cytoplasm)

62. panthetheine 4'-phosphate transport (r_1996)
   pantetheine 4'-phosphate (s_1307) ⇌ pantetheine 4'-phosphate (s_1308)  (cytoplasm)

63. phenylacetaldehyde transport (r_2003)
   phenylacetaldehyde (s_1318) ⇌ phenylacetaldehyde (s_1320)  (cytoplasm)

64. phenylalanine transport (r_2004)
   L-phenylalanine (s_1032) → L-phenylalanine (s_1034)  (cytoplasm)

65. protoporphyrinogen IX transport (r_2022)
   protoporphyrinogen (s_1384) ⇌ protoporphyrinogen (s_1385)  (cytoplasm)

66. PRPP transport (r_2023)
   PRPP (s_1386) ⇌ PRPP (s_1387)  (cytoplasm)

67. pyrophosphate transport (r_2032)
   diphosphate (s_0633) ⇌ diphosphate (s_0636)  (cytoplasm)

68. quinolinate transport (r_2036)
   quinolinate (s_1403) ⇌ quinolinate (s_1404)  (cytoplasm)

69. riboflavin transport (r_2039)
   riboflavin (s_1405) → riboflavin (s_1407)  (cytoplasm)

70. S-adenosyl-L-homocysteine transport (r_2042)
   S-adenosyl-L-homocysteine (s_1413) ⇌ S-adenosyl-L-homocysteine (s_1415)  (cytoplasm)

71. serine transport (r_2045)
   L-serine (s_1039) ⇌ L-serine (s_1042)  (cytoplasm)
   Genes: GNP1

72. threonine transport (r_2072)
   L-threonine (s_1045) → L-threonine (s_1047)  (cytoplasm)
   Genes: GNP1

73. tryptophan transport (r_2082)
   L-tryptophan (s_1048) → L-tryptophan (s_1050)  (cytoplasm)

74. tryptophol transport (r_2085)
   tryptophol (s_1529) ⇌ tryptophol (s_1531)  (cytoplasm)

75. tyrosine transport (r_2086)
   L-tyrosine (s_1051) → L-tyrosine (s_1053)  (cytoplasm)

76. valine transport (r_2093)
   L-valine (s_1056) ⇌ L-valine (s_1058)  (cytoplasm)

77. water diffusion (r_2096)
   H2O (s_0803) ⇌ H2O (s_0807)  (cytoplasm)

78. proton leak (r_2129)
   H+ (s_0794) → H+ (s_0799)  (cytoplasm)

79. heme a transport (r_4040)
   heme a (s_0811) ⇌ heme a (s_3714)  (cytoplasm)

80. N-acetyl-L-glutamate transport (r_4476)
   N-acetyl-L-glutamate (s_4173) ⇌ N-acetyl-L-glutamate (s_1192)  (cytoplasm)
   Note: added after the Biolog update (PR #149); N-acetyl-L-glutamate_N Source

81. nicotinate transport (r_4605)
   H+ (s_0794) + nicotinate (s_1219) ⇌ H+ (s_0799) + nicotinate (s_1221)  (cytoplasm)

82. propionyl-CoA transport (r_4608)
   ATP + H2O + propionyl-CoA → ADP + H+ + phosphate + propionyl-CoA  (cytoplasm)
   Note: added after Gapfilling (PR #185); unknown transporter

83. oleate transport (r_4613)
   oleate (s_1260) ⇌ oleate (s_3677)  (cytoplasm)

84. L-glutamine transport (r_4615)
   L-glutamine (s_0999) ⇌ L-glutamine (s_3755)  (cytoplasm)

85. O-acetyl-L-serine transport (r_4621)
   O-acetyl-L-serine (s_1234) ⇌ O-acetyl-L-serine (s_3905)  (cytoplasm)

86. hydrogen sulfide transport (r_4622)
   hydrogen sulfide (s_0841) ⇌ hydrogen sulfide (s_3906)  (cytoplasm)

87. L-cysteinylglycine transport (r_4623)
   H+ (s_0794) + L-cysteinylglycine (s_0983) ⇌ H+ (s_0799) + L-cysteinylglycine (s_3925)  (cytoplasm)

88. thiosulfate transport (r_4625)
   thiosulfate (s_4113) ⇌ thiosulfate (s_4010)  (cytoplasm)

89. sulphite transport (r_4626)
   sulphite (s_1469) ⇌ sulphite (s_4011)  (cytoplasm)

90. ethyl hexanoate transport, mitochondrial (r_4634)
   ethyl hexanoate (s_4212) ⇌ ethyl hexanoate (s_4221)  (cytoplasm)
   Note: added for FA ester pathways (PR #190)

91. ethyl octanoate transport, mitochondrial (r_4635)
   ethyl octanoate (s_4214) ⇌ ethyl octanoate (s_4222)  (cytoplasm)
   Note: added for FA ester pathways (PR #190)

92. ethyl butanoate transport, mitochondrial (r_4636)
   ethyl butanoate (s_4216) ⇌ ethyl butanoate (s_4223)  (cytoplasm)
   Note: added for FA ester pathways (PR #190)

93. hexyl acetate transport, mitochondrial (r_4637)
   hexyl acetate (s_4218) → hexyl acetate (s_4224)  (cytoplasm)
   Note: added for FA ester pathways (PR #190)

94. ethyl decanoate transport, mitochondrial (r_4638)
   ethyl decanoate (s_4220) → ethyl decanoate (s_4225)  (cytoplasm)
   Note: added for FA ester pathways (PR #190)

95. ethyl acetate transport, mitochondrial (r_4650)
   ethyl acetate (s_4231) → ethyl acetate (s_0685)  (cytoplasm)
   Note: added for FA ester pathways (PR #190)

96. 1-propyl alcohol transport, mitochondrial (r_4655)
   propanol (s_4235) ⇌ propanol (s_4233)  (cytoplasm)
   Note: added for FA ester pathways (PR #190)

97. methionol transport, mitochondrial (r_4664)
   methionol (s_4241) ⇌ methionol (s_4239)  (cytoplasm)
   Note: added for FA ester pathways (PR #190)

98. tyrosol transport, mitochondrial (r_4673)
   tyrosol (s_4247) ⇌ tyrosol (s_4245)  (cytoplasm)
   Note: added for FA ester pathways (PR #190)

99. ethyl propionate transport, mitochondrial (r_4697)
   ethyl propionate (s_4253) ⇌ ethyl propionate (s_4261)  (cytoplasm)
   Note: added for FA ester pathways (PR #190)

100. polyphosphate transport, c-m (r_4745)
   H+ (s_0794) + polyphosphate (s_4018) ⇌ H+ (s_0799) + polyphosphate (s_4291)  (cytoplasm)
   Note: Volatile esters and polyphosphate curation (PR #337)

101. 2-oxoadipate and 2-oxoglutarate transport (r_1099)
   2-oxoadipic acid (s_0177) + 2-oxoglutarate (s_0180) ⇌ 2-oxoadipic acid (s_0176) + 2-oxoglutarate (s_0182)  (cytoplasm)
   Genes: ODC2 or ODC1

102. AKG transporter, mitochonrial (r_1112)
   2-oxoglutarate (s_0180) + citrate (s_0524) ⇌ 2-oxoglutarate (s_0182) + citrate (s_0522)  (cytoplasm)
   Genes: YHM2

103. oxoglutarate/malate exchange (r_2132)
   (S)-malate (s_0066) + 2-oxoglutarate (s_0182) → (S)-malate (s_0068) + 2-oxoglutarate (s_0180)  (cytoplasm)
   Genes: ODC2 or ODC1

104. citrate transport (r_1127)
   citrate (s_0522) + phosphoenolpyruvate (s_1361) ⇌ citrate (s_0524) + phosphoenolpyruvate (s_1360)  (cytoplasm)
   Genes: CTP1

Genes: ODC2, ODC1, PET9, AAC3, AAC1, YHM2, AGC1, CTP1, LEU5, MRS3, MRS4, ORT1, PIC2, MIR1, PET8, SFC1, OAC1, AQR1, JEN1, GNP1, YMC1